AGORA 1.03 Lactobacillus rhamnosus GG, ATCC 53103: Alanine and aspartate metabolism
Organism: Lactobacillus rhamnosus GG, ATCC 53103
8 reactions and 12 genes.

- L-alanine <=> D-alanine in the cytosol. Alanine Racemase (EC 5.1.1.1), encoded by 568703.33.peg.2547.
- 2 D-alanine + ATP => ADP + D-Alanyl-D-alanine + proton + hydrogenphosphate in the cytosol. D-alanine--D-alanine ligase (EC 6.3.2.4), encoded by 568703.33.peg.154.
- N(omega)-(L-Arginino)succinate <=> L-argininium(1+) + Fumarate in the cytosol. Argininosuccinate Lyase (EC 4.3.2.1), encoded by 568703.33.peg.2839.
- L-aspartate(1-) + ATP + L-citrulline => AMP + N(omega)-(L-Arginino)succinate + proton + Diphosphate in the cytosol. Argininosuccinate Synthase (EC 6.3.4.5), encoded by 568703.33.peg.2838.
- L-aspartate(1-) + ATP + L-glutamine + Water => AMP + L-asparagine + L-glutamate(1-) + proton + Diphosphate in the cytosol. Asparagine Synthase (Glutamine-Hydrolysing) (EC 6.3.5.4), encoded by 568703.33.peg.2189.
- L-asparagine + Water => L-aspartate(1-) + Ammonium in the cytosol. L-Asparagine Amidohydrolase / Cyanoamino Acid Metabolism / Nitrogen Metabolism Ec:3.5.1.1 Ec:3.5.1.38, encoded by 568703.33.peg.2271.
- L-aspartate(1-) => Fumarate + Ammonium in the cytosol. L-aspartase (EC 4.3.1.1), encoded by 568703.33.peg.118 or 568703.33.peg.2170 or 568703.33.peg.2893.
- 2-Oxoglutarate + L-aspartate(1-) <=> L-glutamate(1-) + Oxaloacetate in the cytosol. Aspartate Transaminase (EC 2.6.1.1), encoded by 568703.33.peg.1492 or 568703.33.peg.2655 or 568703.33.peg.354.

Genes: 568703.33.peg.154, 568703.33.peg.2547, 568703.33.peg.2839, 568703.33.peg.2838, 568703.33.peg.2189, 568703.33.peg.118, 568703.33.peg.2170, 568703.33.peg.2893, 568703.33.peg.1492, 568703.33.peg.2655, 568703.33.peg.354, 568703.33.peg.2271